Pathway: Peptidoglycan biosynthesis - Staphylococcus aureus subsp. aureus JH1 (MRSA/VSSA)
KEGG pathway sah00550
Organism: Staphylococcus aureus subsp. aureus JH1 (MRSA/VSSA) (Prokaryotes > Bacteria > Bacilli > Staphylococcus)
Genes are placed on KEGG's reference pathway by orthology. The organism may not use every step.
Class: Metabolism > Glycan biosynthesis and metabolism

Peptidoglycan is a macromolecule made of long aminosugar strands cross-linked by short peptides. It forms the cell wall in bacteria surrounding the cytoplasmic membrane. The glycan strands are typically comprised of repeating N-acetylglucosamine (GlcNAc) and N-acetylmuramic acid (MurNAc) disaccharides. Each MurNAc is linked to a peptide of three to five amino acid residues. Disaccharide subunits are first assembled on the cytoplasmic side of the bacterial membrane on a polyisoprenoid anchor (lipid I and II). Polymerization of disaccharide subunits by transglycosylases and cross-linking of glycan strands by transpeptidases occur on the other side of the membrane. Bacterial cell wall biosynthesis inhibitors form a major class of antibiotics.

Reactions:
* UDP-N-acetyl-alpha-D-glucosamine => UDP-N-acetyl-3-(1-carboxyvinyl)-D-glucosamine. Phosphoenolpyruvate + UDP-N-acetyl-alpha-D-glucosamine <=> UDP-N-acetyl-3-(1-carboxyvinyl)-D-glucosamine + Orthophosphate (R00660, EC 2.5.1.7). Catalysed by UDP-N-acetylglucosamine 1-carboxyvinyltransferase: SaurJH1_2174, SaurJH1_2198.
* UDP-N-acetyl-3-(1-carboxyvinyl)-D-glucosamine => UDP-N-acetylmuramate. UDP-N-acetylmuramate + NAD+ <=> UDP-N-acetyl-3-(1-carboxyvinyl)-D-glucosamine + NADH + H+ (R03191, EC 1.3.1.98). Catalysed by UDP-N-acetylmuramate dehydrogenase: SaurJH1_0779.
* UDP-N-acetylmuramate => UDP-N-acetylmuramoyl-L-alanine. ATP + UDP-N-acetylmuramate + L-Alanine <=> ADP + Orthophosphate + UDP-N-acetylmuramoyl-L-alanine (R03193, EC 6.3.2.8). Catalysed by UDP-N-acetylmuramate--alanine ligase: SaurJH1_1830.
* UDP-N-acetylmuramoyl-L-alanine => UDP-N-acetylmuramoyl-L-alanyl-D-glutamate. ATP + UDP-N-acetylmuramoyl-L-alanine + D-Glutamate <=> ADP + Orthophosphate + UDP-N-acetylmuramoyl-L-alanyl-D-glutamate (R02783, EC 6.3.2.9). Catalysed by UDP-N-acetylmuramoylalanine--D-glutamate ligase: SaurJH1_1267.
* UDP-N-acetylmuramoyl-L-alanyl-D-glutamate => UDP-N-acetylmuramoyl-L-alanyl-gamma-D-glutamyl-L-lysine. ATP + UDP-N-acetylmuramoyl-L-alanyl-D-glutamate + L-Lysine <=> ADP + Orthophosphate + UDP-N-acetylmuramoyl-L-alanyl-gamma-D-glutamyl-L-lysine (R02786, EC 6.3.2.7). Catalysed by UDP-N-acetylmuramoyl-L-alanyl-D-glutamate-L-lysine ligase: SaurJH1_1035.
* UDP-N-acetylmuramoyl-L-alanyl-gamma-D-glutamyl-L-lysine + D-Alanyl-D-alanine => UDPMurNAc(oyl-L-Ala-D-gamma-Glu-L-Lys-D-Ala-D-Ala). ATP + UDP-N-acetylmuramoyl-L-alanyl-gamma-D-glutamyl-L-lysine + D-Alanyl-D-alanine <=> ADP + Orthophosphate + UDPMurNAc(oyl-L-Ala-D-gamma-Glu-L-Lys-D-Ala-D-Ala) (R04573, EC 6.3.2.10). Catalysed by UDP-N-acetylmuramoyl-tripeptide--D-alanyl-D-alanine ligase: SaurJH1_2157.
* UDPMurNAc(oyl-L-Ala-D-gamma-Glu-L-Lys-D-Ala-D-Ala) + di-trans,poly-cis-Undecaprenyl phosphate => MurAc(oyl-L-Ala-D-gamma-Glu-L-Lys-D-Ala-D-Ala)-diphospho-undecaprenol. UDPMurNAc(oyl-L-Ala-D-gamma-Glu-L-Lys-D-Ala-D-Ala) + di-trans,poly-cis-Undecaprenyl phosphate <=> UMP + MurAc(oyl-L-Ala-D-gamma-Glu-L-Lys-D-Ala-D-Ala)-diphospho-undecaprenol (R05629, EC 2.7.8.13). Catalysed by phospho-N-acetylmuramoyl-pentapeptide-transferase: SaurJH1_1266.
* MurAc(oyl-L-Ala-D-gamma-Glu-L-Lys-D-Ala-D-Ala)-diphospho-undecaprenol => Undecaprenyl-diphospho-N-acetylmuramoyl-(N-acetylglucosamine)-L-alanyl-gamma-D-glutamyl-L-lysyl-D-alanyl-D-alanine. MurAc(oyl-L-Ala-D-gamma-Glu-L-Lys-D-Ala-D-Ala)-diphospho-undecaprenol + UDP-N-acetyl-alpha-D-glucosamine <=> Undecaprenyl-diphospho-N-acetylmuramoyl-(N-acetylglucosamine)-L-alanyl-gamma-D-glutamyl-L-lysyl-D-alanyl-D-alanine + UDP (R05662, EC 2.4.1.227). Catalysed by UDP-N-acetylglucosamine--N-acetylmuramyl-(pentapeptide) pyrophosphoryl-undecaprenol N-acetylglucosamine transferase: SaurJH1_1507.
* Undecaprenyl-diphospho-N-acetylmuramoyl-(N-acetylglucosamine)-L-alanyl-gamma-D-glutamyl-L-lysyl-D-alanyl-D-alanine => Undecaprenyl-diphospho-N-acetylmuramoyl-(N-acetylglucosamine)-L-alanyl-D-isoglutaminyl-L-lysyl-D-alanyl-D-alanine. ATP + Undecaprenyl-diphospho-N-acetylmuramoyl-(N-acetylglucosamine)-L-alanyl-gamma-D-glutamyl-L-lysyl-D-alanyl-D-alanine + Ammonia <=> ADP + Orthophosphate + Undecaprenyl-diphospho-N-acetylmuramoyl-(N-acetylglucosamine)-L-alanyl-D-isoglutaminyl-L-lysyl-D-alanyl-D-alanine (R05030, EC 6.3.5.13). Catalysed by lipid II isoglutaminyl synthase (glutamine-hydrolysing): SaurJH1_1979; lipid II isoglutaminyl synthase (glutamine-hydrolysing): SaurJH1_1980.
* Undecaprenyl-diphospho-N-acetylmuramoyl-(N-acetylglucosamine)-L-alanyl-D-isoglutaminyl-L-lysyl-D-alanyl-D-alanine => Undecaprenyl-diphospho-N-acetylmuramoyl-(N-acetylglucosamine)-L-alanyl-D-isoglutaminyl-L-lysyl-(glycyl)-D-alanyl-D-alanine. Glycyl-tRNA(Gly) + Undecaprenyl-diphospho-N-acetylmuramoyl-(N-acetylglucosamine)-L-alanyl-D-isoglutaminyl-L-lysyl-D-alanyl-D-alanine <=> tRNA(Gly) + Undecaprenyl-diphospho-N-acetylmuramoyl-(N-acetylglucosamine)-L-alanyl-D-isoglutaminyl-L-lysyl-(glycyl)-D-alanyl-D-alanine (R08776, EC 2.3.2.16). Catalysed by peptidoglycan pentaglycine glycine transferase (the first glycine): SaurJH1_2329.
* Undecaprenyl-diphospho-N-acetylmuramoyl-(N-acetylglucosamine)-L-alanyl-D-isoglutaminyl-L-lysyl-(glycyl)-D-alanyl-D-alanine => Undecaprenyl-diphospho-N-acetylmuramoyl-(N-acetylglucosamine)-L-alanyl-D-isoglutaminyl-L-lysyl-(glycyl)3-D-alanyl-D-alanine. 2 Glycyl-tRNA(Gly) + Undecaprenyl-diphospho-N-acetylmuramoyl-(N-acetylglucosamine)-L-alanyl-D-isoglutaminyl-L-lysyl-(glycyl)-D-alanyl-D-alanine <=> 2 tRNA(Gly) + Undecaprenyl-diphospho-N-acetylmuramoyl-(N-acetylglucosamine)-L-alanyl-D-isoglutaminyl-L-lysyl-(glycyl)3-D-alanyl-D-alanine (R08777, EC 2.3.2.17). Catalysed by peptidoglycan pentaglycine glycine transferase (the second and third glycine): SaurJH1_1464.
* Undecaprenyl-diphospho-N-acetylmuramoyl-(N-acetylglucosamine)-L-alanyl-D-isoglutaminyl-L-lysyl-(glycyl)3-D-alanyl-D-alanine => Undecaprenyl-diphospho-N-acetylmuramoyl-(N-acetylglucosamine)-L-alanyl-D-isoglutaminyl-L-lysyl-(glycyl)5-D-alanyl-D-alanine. 2 Glycyl-tRNA(Gly) + Undecaprenyl-diphospho-N-acetylmuramoyl-(N-acetylglucosamine)-L-alanyl-D-isoglutaminyl-L-lysyl-(glycyl)3-D-alanyl-D-alanine <=> 2 tRNA(Gly) + Undecaprenyl-diphospho-N-acetylmuramoyl-(N-acetylglucosamine)-L-alanyl-D-isoglutaminyl-L-lysyl-(glycyl)5-D-alanyl-D-alanine (R08778, EC 2.3.2.18). Catalysed by peptidoglycan pentaglycine glycine transferase (the fourth and fifth glycine): SaurJH1_1465.
* UDP-N-acetylmuramoyl-L-alanyl-gamma-D-glutamyl-meso-2,6-diaminopimelate + D-Alanyl-D-alanine => UDP-N-acetylmuramoyl-L-alanyl-D-glutamyl-6-carboxy-L-lysyl-D-alanyl-D-alanine. ATP + UDP-N-acetylmuramoyl-L-alanyl-gamma-D-glutamyl-meso-2,6-diaminopimelate + D-Alanyl-D-alanine <=> ADP + Orthophosphate + UDP-N-acetylmuramoyl-L-alanyl-D-glutamyl-6-carboxy-L-lysyl-D-alanyl-D-alanine (R04617, EC 6.3.2.10). Catalysed by UDP-N-acetylmuramoyl-tripeptide--D-alanyl-D-alanine ligase: SaurJH1_2157.
* UDP-N-acetylmuramoyl-L-alanyl-D-glutamyl-6-carboxy-L-lysyl-D-alanyl-D-alanine + di-trans,poly-cis-Undecaprenyl phosphate => Undecaprenyl-diphospho-N-acetylmuramoyl-L-alanyl-D-glutamyl-meso-2,6-diaminopimeloyl-D-alanyl-D-alanine. UDP-N-acetylmuramoyl-L-alanyl-D-glutamyl-6-carboxy-L-lysyl-D-alanyl-D-alanine + di-trans,poly-cis-Undecaprenyl phosphate <=> UMP + Undecaprenyl-diphospho-N-acetylmuramoyl-L-alanyl-D-glutamyl-meso-2,6-diaminopimeloyl-D-alanyl-D-alanine (R05630, EC 2.7.8.13). Catalysed by phospho-N-acetylmuramoyl-pentapeptide-transferase: SaurJH1_1266.
* Undecaprenyl-diphospho-N-acetylmuramoyl-L-alanyl-D-glutamyl-meso-2,6-diaminopimeloyl-D-alanyl-D-alanine => Undecaprenyl-diphospho-N-acetylmuramoyl-(N-acetylglucosamine)-L-alanyl-D-glutamyl-meso-2,6-diaminopimeloyl-D-alanyl-D-alanine. Undecaprenyl-diphospho-N-acetylmuramoyl-L-alanyl-D-glutamyl-meso-2,6-diaminopimeloyl-D-alanyl-D-alanine + UDP-N-acetyl-alpha-D-glucosamine <=> Undecaprenyl-diphospho-N-acetylmuramoyl-(N-acetylglucosamine)-L-alanyl-D-glutamyl-meso-2,6-diaminopimeloyl-D-alanyl-D-alanine + UDP (R05032, EC 2.4.1.227). Catalysed by UDP-N-acetylglucosamine--N-acetylmuramyl-(pentapeptide) pyrophosphoryl-undecaprenol N-acetylglucosamine transferase: SaurJH1_1507.
* UDP-N-acetyl-3-(1-carboxyvinyl)-D-glucosamine => UDP-N-acetylmuramate. UDP-N-acetylmuramate + NADP+ <=> UDP-N-acetyl-3-(1-carboxyvinyl)-D-glucosamine + NADPH + H+ (R03192, EC 1.3.1.98). Catalysed by UDP-N-acetylmuramate dehydrogenase: SaurJH1_0779.
* D-Alanine <=> D-Alanyl-D-alanine. ATP + 2 D-Alanine <=> ADP + Orthophosphate + D-Alanyl-D-alanine (R01150, EC 6.3.2.4). Catalysed by D-alanine-D-alanine ligase: SaurJH1_2158.
* di-trans,poly-cis-Undecaprenol => di-trans,poly-cis-Undecaprenyl phosphate. ATP + di-trans,poly-cis-Undecaprenol <=> ADP + di-trans,poly-cis-Undecaprenyl phosphate (R05626, EC 2.7.1.66). Catalysed by undecaprenol kinase: SaurJH1_1661.
* trans,trans-Farnesyl diphosphate => di-trans,poly-cis-Undecaprenyl diphosphate. trans,trans-Farnesyl diphosphate + 8 Isopentenyl diphosphate <=> di-trans,poly-cis-Undecaprenyl diphosphate + 8 Diphosphate (R06447, EC 2.5.1.31). Catalysed by undecaprenyl diphosphate synthase: SaurJH1_1346.
* di-trans,poly-cis-Undecaprenyl diphosphate => di-trans,poly-cis-Undecaprenyl phosphate. di-trans,poly-cis-Undecaprenyl diphosphate + H2O <=> di-trans,poly-cis-Undecaprenyl phosphate + Orthophosphate (R05627, EC 3.6.1.27). Catalysed by undecaprenyl-diphosphatase: SaurJH1_0723; undecaprenyl-diphosphatase: SaurJH1_1506.

Other genes on the map:
* SaurJH1_1538: glycosyl transferase family 51 [K05366; EC 2.4.99.28, 3.4.16.4]
* SaurJH1_0680: Serine-type D-Ala-D-Ala carboxypeptidase [K07258; EC 3.4.16.4]
* SaurJH1_1820: glycosyl transferase family 51 [K12551; EC 2.4.99.28]
* SaurJH1_1962: glycosyl transferase family 51 [K04478; EC 2.4.99.28]
* SaurJH1_1265: Peptidoglycan glycosyltransferase [K12552; EC 3.4.-.-]
* SaurJH1_1644: penicillin-binding protein transpeptidase [K12553; EC 3.4.-.-]
* SaurJH1_0029: Peptidoglycan glycosyltransferase [K02545; EC 3.4.16.4]
